Pentose phosphate pathway in an organism or community that the file does not name
Subsystem of MEint1091_SEED_model (celawson87/reverseEcology), a genome-scale metabolic model of an organism or community that the file does not name. It holds 6 reactions and 6 genes.
The model file names no subsystems; reactions are grouped by the subsystem or pathway that their identifiers have in BiGG, VMH, KEGG or MetaCyc, so a group may be only a fragment of its pathway.

1. Sedoheptulose-7-phosphate:D-glyceraldehyde-3-phosphate, EC 2.2.1.1
   Sedoheptulose7-phosphate + Glyceraldehyde3-phosphate <-> D-Xylulose5-phosphate + ribose-5-phosphate  (cytosol_0)
   Genes: kb|g.261703.CDS.465

2. ATP:D-ribose-5-phosphate pyrophosphotransferase, EC 2.7.6.1
   ATP + ribose-5-phosphate <-> AMP + PRPP  (cytosol_0)
   Genes: kb|g.261703.CDS.1507

3. D-Ribose-5-phosphate ketol-isomerase, EC 5.3.1.6
   ribose-5-phosphate <-> D-Ribulose5-phosphate  (cytosol_0)
   Genes: kb|g.261703.CDS.842

4. D-Ribulose-5-phosphate 3-epimerase, EC 5.1.3.1
   D-Ribulose5-phosphate <-> D-Xylulose5-phosphate  (cytosol_0)
   Genes: kb|g.261703.CDS.1174

5. Sedoheptulose-7-phosphate:D-glyceraldehyde-3-phosphate, EC 2.2.1.2
   Sedoheptulose7-phosphate + Glyceraldehyde3-phosphate <-> D-Erythrose4-phosphate + D-fructose-6-phosphate  (cytosol_0)
   Genes: kb|g.261703.CDS.464

6. D-Glucono-1,5-lactone lactonohydrolase, EC 3.1.1.17
   H2O + Gluconolactone -> H+ + GLCN  (cytosol_0)
   Genes: kb|g.261703.CDS.776